One subsystem of Path2Models BMID000000141239, a genome-scale metabolic model of Clostridium beijerinckii (strain ATCC 51743 / NCIMB 8052): 4 reactions and 13 genes.
The model assigns no subsystems; reactions are grouped by the KEGG pathway of their KEGG reaction, so a group may be only a fragment of its pathway. Arrows are two-way because the pipeline did not curate directions.

- H(+) + NADH(2-) + acetyl-CoA(4-) ⇌ CoA + acetaldehyde + NAD(+) in the intracellular. acetaldehyde:NAD+ oxidoreductase (CoA-acetylating) (EC 1.2.1.10), encoded by Cbei_0305 or MetaCyc_GHL5_793_MONOMER or MetaCyc_GHL5_795_MONOMER or MetaCyc_GHL5_2037_MONOMER or MetaCyc_GHL5_2370_MONOMER or MetaCyc_GHL5_2606_MONOMER or MetaCyc_GHL5_2660_MONOMER or MetaCyc_GHL5_3931_MONOMER or MetaCyc_GHL5_4147_MONOMER or MetaCyc_GHL5_4156_MONOMER or MetaCyc_GHL5_5058_MONOMER.
- H(+) + NADH(2-) + propionyl-CoA(4-) ⇌ CoA + NAD(+) + propanal in the intracellular. propanal:NAD+ oxidoreductase (CoA-acylating) (EC 1.2.1.10, 1.2.1.27), encoded by Cbei_4045 or Cbei_4054.
- pyruvate + propanal ⇌ 4-hydroxy-2-oxohexanoate in the intracellular. R05298 (EC 4.1.3.-, 4.1.3.39), no gene assigned.
- 2-Hydroxy-cis-hex-2,4-dienoate + H2O ⇌ 4-hydroxy-2-oxohexanoate in the intracellular. R05297 (EC 4.2.1.132, 4.2.1.80), no gene assigned.

Genes: Cbei_0305, MetaCyc_GHL5_793_MONOMER, MetaCyc_GHL5_795_MONOMER, MetaCyc_GHL5_2037_MONOMER, MetaCyc_GHL5_2370_MONOMER, MetaCyc_GHL5_2606_MONOMER, MetaCyc_GHL5_2660_MONOMER, MetaCyc_GHL5_3931_MONOMER, MetaCyc_GHL5_4147_MONOMER, MetaCyc_GHL5_4156_MONOMER, MetaCyc_GHL5_5058_MONOMER, Cbei_4045, Cbei_4054

Subsystem: Xylene degradation